Generic genome-scale metabolic model of Homo sapiens (QuantitativeBiology/ai-hackathon-humangem): Glycerolipid metabolism
Organism: Homo sapiens
76 reactions and 64 genes.

1. glycerol:NADP+ oxidoreductase (MAR00453), EC 1.1.1.1, 1.1.1.2, 1.1.1.21, 1.1.1.72
   glyceraldehyde + H+ + NADPH ⇌ glycerol + NADP+  (cytosol)
   Genes: AKR1B1 or AKR1A1 or ADH6 or ADH1A or ADH1B or ADH5 or AKR1B10 or ADH4 or ADH1C
   Evidence: PMID 11716357, 6753936, 6815419, 8916913, 9693960
   Rhea 23592; KEGG R01041; MetaNetX MNXR132924

2. D-Glyceraldehyde:NAD+ oxidoreductase (MAR00456), EC 1.2.1.3
   glyceraldehyde + H2O + NAD+ → glycerate + 2 H+ + NADH  (cytosol)
   Genes: ALDH3A2 or ALDH2 or ALDH1B1 or ALDH9A1 or ALDH7A1
   Evidence: PMID 12705826, 170276, 6189823, 6285247, 8155713
   Rhea 30783; KEGG R01752; MetaNetX MNXR133059

3. glycerol:NADP+ oxidoreductase (MAR00458), EC 1.1.1.1, 1.1.1.2, 1.1.1.21, 1.1.1.72
   glycerol + NADP+ → glyceraldehyde + H+ + NADPH  (mitochondria)
   Genes: AKR1B1 or AKR1A1 or ADH6 or ADH1A or ADH5 or AKR1B10 or ADH4 or ADH1C
   Evidence: PMID 11716357, 6753936, 6815419, 8916913, 9693960
   Rhea 23592; KEGG R01041; MetaNetX MNXR132924

4. D-Glyceraldehyde:NAD+ oxidoreductase (MAR00459), EC 1.2.1.3
   glyceraldehyde + H2O + NAD+ → glycerate + 2 H+ + NADH  (mitochondria)
   Genes: ALDH3A2 or ALDH2 or ALDH1B1 or ALDH9A1 or ALDH7A1
   Evidence: PMID 12705826, 170276, 6189823, 6285247, 8155713
   Rhea 30783; KEGG R01752; MetaNetX MNXR133059

5. phosphatidylcholine 2-acylhydrolase (MAR00463), EC 3.1.1.4
   H2O + PC-LD pool → 2-lysolecithin pool + H+ + fatty acid pool  (endoplasmic reticulum)
   Genes: PLA2G10 or PLA2G3 or PLA2G4C or PLA2G4A or PLA2G2D or PLA2G12A or PLA2G5 or PLA2G2F or PLA2G4D or PLB1 or PLA2G4F or PLA2G1B or PLAAT3 or PLA2G6 or PLA2G4E or PLA2G2A or PLA2G2E or PLA2G4B
   Evidence: PMID 11275266, 14744027, 7356635
   KEGG R01315

6. glycerol-3-phosphate 1-O-acyltransferase (lauroyl-CoA) (MAR00486), EC 2.3.1.15
   lauroyl-CoA + sn-glycerol-3-phosphate → 1-acylglycerol-3P-laur + CoA  (cytosol)
   Genes: GPAM or GPAT3 or GPAT4 or GPAT2
   Evidence: PMID 12573444, 17170135, 17389595
   Rhea 35727; MetaNetX MNXR167088

7. glycerol-3-phosphate 1-O-acyltransferase (sn-glycerol-3-phosphate) (MAR00487), EC 2.3.1.15
   sn-glycerol-3-phosphate + tridecanoyl-CoA → 1-acylglycerol-3P-tridec + CoA  (cytosol)
   Genes: GPAM or GPAT3 or GPAT4 or GPAT2
   Evidence: PMID 12573444, 17170135, 17389595
   MetaNetX MNXR205080

8. glycerol-3-phosphate 1-O-acyltransferase (myristoyl-CoA) (MAR00488), EC 2.3.1.15
   myristoyl-CoA + sn-glycerol-3-phosphate → 1-acylglycerol-3P-myrist + CoA  (cytosol)
   Genes: GPAM or GPAT3 or GPAT4 or GPAT2
   Evidence: PMID 12573444, 17170135, 17389595
   Rhea 35731; MetaNetX MNXR126823

9. glycerol-3-phosphate 1-O-acyltransferase ((9E)-tetradecenoyl-CoA) (MAR00489), EC 2.3.1.15
   (9E)-tetradecenoyl-CoA + sn-glycerol-3-phosphate → 1-acylglycerol-3P-9-tetrade + CoA  (cytosol)
   Genes: GPAM or GPAT3 or GPAT4 or GPAT2
   Evidence: PMID 12573444, 17170135, 17389595
   MetaNetX MNXR205081

10. glycerol-3-phosphate 1-O-acyltransferase ((7Z)-tetradecenoyl-CoA) (MAR00490), EC 2.3.1.15
   (7Z)-tetradecenoyl-CoA + sn-glycerol-3-phosphate → 1-acylglycerol-3P-7-tetrade + CoA  (cytosol)
   Genes: GPAM or GPAT3 or GPAT4 or GPAT2
   Evidence: PMID 12573444, 17170135, 17389595

11. glycerol-3-phosphate 1-O-acyltransferase (5-tetradecenoyl-CoA) (MAR00491), EC 2.3.1.15
   5-tetradecenoyl-CoA + sn-glycerol-3-phosphate → 1-acylglycerol-3P-5-tetrade + CoA  (cytosol)
   Genes: GPAM or GPAT3 or GPAT4 or GPAT2
   Evidence: PMID 12573444, 17170135, 17389595
   MetaNetX MNXR205082

12. glycerol-3-phosphate 1-O-acyltransferase (pentadecanoyl-CoA) (MAR00492), EC 2.3.1.15
   pentadecanoyl-CoA + sn-glycerol-3-phosphate → 1-acylglycerol-3P-pentade + CoA  (cytosol)
   Genes: GPAM or GPAT3 or GPAT4 or GPAT2
   Evidence: PMID 12573444, 17170135, 17389595

13. glycerol-3-phosphate 1-O-acyltransferase (palmitoyl-CoA) (MAR00493), EC 2.3.1.15
   palmitoyl-CoA + sn-glycerol-3-phosphate → 1-acylglycerol-3P-palm + CoA  (cytosol)
   Genes: GPAM or GPAT3 or GPAT4 or GPAT2
   Evidence: PMID 12573444, 17170135, 17389595
   Rhea 35723; MetaNetX MNXR190046

14. glycerol-3-phosphate 1-O-acyltransferase (palmitoleoyl-CoA) (MAR00494), EC 2.3.1.15
   palmitoleoyl-CoA + sn-glycerol-3-phosphate → 1-acylglycerol-3P-palmn + CoA  (cytosol)
   Genes: GPAM or GPAT3 or GPAT4 or GPAT2
   Evidence: PMID 12573444, 17170135, 17389595
   Rhea 44188; MetaNetX MNXR168470

15. glycerol-3-phosphate 1-O-acyltransferase (7-hexadecenoyl-CoA) (MAR00495), EC 2.3.1.15
   7-hexadecenoyl-CoA + sn-glycerol-3-phosphate → 1-acylglycerol-3P-7-hexade + CoA  (cytosol)
   Genes: GPAM or GPAT3 or GPAT4 or GPAT2
   Evidence: PMID 12573444, 17170135, 17389595

16. glycerol-3-phosphate 1-O-acyltransferase (heptadecanoyl-CoA) (MAR00496), EC 2.3.1.15
   heptadecanoyl-CoA + sn-glycerol-3-phosphate → 1-acylglycerol-3P-heptade + CoA  (cytosol)
   Genes: GPAM or GPAT3 or GPAT4 or GPAT2
   Evidence: PMID 12573444, 17170135, 17389595
   MetaNetX MNXR205085

17. glycerol-3-phosphate 1-O-acyltransferase ((10Z)-heptadecenoyl-CoA) (MAR00497), EC 2.3.1.15
   (10Z)-heptadecenoyl-CoA + sn-glycerol-3-phosphate → 1-acylglycerol-3P-10-heptade + CoA  (cytosol)
   Genes: GPAM or GPAT3 or GPAT4 or GPAT2
   Evidence: PMID 12573444, 17170135, 17389595

18. glycerol-3-phosphate 1-O-acyltransferase (9-heptadecenoyl-CoA) (MAR00498), EC 2.3.1.15
   9-heptadecenoyl-CoA + sn-glycerol-3-phosphate → 1-acylglycerol-3P-9-heptade + CoA  (cytosol)
   Genes: GPAM or GPAT3 or GPAT4 or GPAT2
   Evidence: PMID 12573444, 17170135, 17389595

19. glycerol-3-phosphate 1-O-acyltransferase (sn-glycerol-3-phosphate) (MAR00499), EC 2.3.1.15
   sn-glycerol-3-phosphate + stearoyl-CoA → 1-acylglycerol-3P-stea + CoA  (cytosol)
   Genes: GPAM or GPAT3 or GPAT4 or GPAT2
   Evidence: PMID 12573444, 17170135, 17389595
   Rhea 37195; MetaNetX MNXR127022

20. glycerol-3-phosphate 1-O-acyltransferase ((13Z)-octadecenoyl-CoA) (MAR00500), EC 2.3.1.15
   (13Z)-octadecenoyl-CoA + sn-glycerol-3-phosphate → 1-acylglycerol-3P-13-octade + CoA  (cytosol)
   Genes: GPAM or GPAT3 or GPAT4 or GPAT2
   Evidence: PMID 12573444, 17170135, 17389595

21. glycerol-3-phosphate 1-O-acyltransferase (cis-vaccenoyl-CoA) (MAR00501), EC 2.3.1.15
   cis-vaccenoyl-CoA + sn-glycerol-3-phosphate → 1-acylglycerol-3P-cis-vac + CoA  (cytosol)
   Genes: GPAM or GPAT3 or GPAT4 or GPAT2
   Evidence: PMID 12573444, 17170135, 17389595

22. glycerol-3-phosphate 1-O-acyltransferase (oleoyl-CoA) (MAR00502), EC 2.3.1.15
   oleoyl-CoA + sn-glycerol-3-phosphate → 1-acylglycerol-3P-ol + CoA  (cytosol)
   Genes: GPAM or GPAT3 or GPAT4 or GPAT2
   Evidence: PMID 12573444, 17170135, 17389595

23. glycerol-3-phosphate 1-O-acyltransferase ((9E)-octadecenoyl-CoA) (MAR00503), EC 2.3.1.15
   (9E)-octadecenoyl-CoA + sn-glycerol-3-phosphate → 1-acylglycerol-3P-9-octade + CoA  (cytosol)
   Genes: GPAM or GPAT3 or GPAT4 or GPAT2
   Evidence: PMID 12573444, 17170135, 17389595

24. glycerol-3-phosphate 1-O-acyltransferase ((7Z)-octadecenoyl-CoA) (MAR00504), EC 2.3.1.15
   (7Z)-octadecenoyl-CoA + sn-glycerol-3-phosphate → 1-acylglycerol-3P-7-octade + CoA  (cytosol)
   Genes: GPAM or GPAT3 or GPAT4 or GPAT2
   Evidence: PMID 12573444, 17170135, 17389595

25. glycerol-3-phosphate 1-O-acyltransferase ((6Z,9Z)-octadecadienoyl-CoA) (MAR00505), EC 2.3.1.15
   (6Z,9Z)-octadecadienoyl-CoA + sn-glycerol-3-phosphate → 1-acylglycerol-3P-6,9-octa + CoA  (cytosol)
   Genes: GPAM or GPAT3 or GPAT4 or GPAT2
   Evidence: PMID 12573444, 17170135, 17389595

26. glycerol-3-phosphate 1-O-acyltransferase (nonadecanoyl-CoA) (MAR00506), EC 2.3.1.15
   nonadecanoyl-CoA + sn-glycerol-3-phosphate → 1-acylglycerol-3P-nanode + CoA  (cytosol)
   Genes: GPAM or GPAT3 or GPAT4 or GPAT2
   MetaNetX MNXR205093

27. glycerol-3-phosphate 1-O-acyltransferase (eicosanoyl-CoA) (MAR00507), EC 2.3.1.15
   eicosanoyl-CoA + sn-glycerol-3-phosphate → 1-acylglycerol-3P-eico + CoA  (cytosol)
   Genes: GPAM or GPAT3 or GPAT4 or GPAT2
   Evidence: PMID 12573444, 17170135, 17389595
   MetaNetX MNXR205094

28. glycerol-3-phosphate 1-O-acyltransferase ((13Z)-eicosenoyl-CoA) (MAR00508), EC 2.3.1.15
   (13Z)-eicosenoyl-CoA + sn-glycerol-3-phosphate → 1-acylglycerol-3P-13-eicose + CoA  (cytosol)
   Genes: GPAM or GPAT3 or GPAT4 or GPAT2
   Evidence: PMID 12573444, 17170135, 17389595

29. glycerol-3-phosphate 1-O-acyltransferase ((11Z)-eicosenoyl-CoA) (MAR00509), EC 2.3.1.15
   (11Z)-eicosenoyl-CoA + sn-glycerol-3-phosphate → 1-acylglycerol-3P-11-eico + CoA  (cytosol)
   Genes: GPAM or GPAT3 or GPAT4 or GPAT2
   Evidence: PMID 12573444, 17170135, 17389595

30. glycerol-3-phosphate 1-O-acyltransferase (9-eicosenoyl-CoA) (MAR00510), EC 2.3.1.15
   9-eicosenoyl-CoA + sn-glycerol-3-phosphate → 1-acylglycerol-3P-9-eicose + CoA  (cytosol)
   Genes: GPAM or GPAT3 or GPAT4 or GPAT2
   Evidence: PMID 12573444, 17170135, 17389595

31. glycerol-3-phosphate 1-O-acyltransferase ((8Z,11Z)-eicosadienoyl-CoA) (MAR00511), EC 2.3.1.15
   (8Z,11Z)-eicosadienoyl-CoA + sn-glycerol-3-phosphate → 1-acylglycerol-3P-8,11-eico + CoA  (cytosol)
   Genes: GPAM or GPAT3 or GPAT4 or GPAT2
   Evidence: PMID 12573444, 17170135, 17389595

32. glycerol-3-phosphate 1-O-acyltransferase ((5Z,8Z,11Z)-eicosatrienoyl-CoA) (MAR00512), EC 2.3.1.15
   (5Z,8Z,11Z)-eicosatrienoyl-CoA + sn-glycerol-3-phosphate → 1-acylglycerol-3P-5,8,11-eico + CoA  (cytosol)
   Genes: GPAM or GPAT3 or GPAT4 or GPAT2
   Evidence: PMID 12573444, 17170135, 17389595

33. glycerol-3-phosphate 1-O-acyltransferase (heneicosanoyl-CoA) (MAR00513), EC 2.3.1.15
   heneicosanoyl-CoA + sn-glycerol-3-phosphate → 1-acylglycerol-3P-heneico + CoA  (cytosol)
   Genes: GPAM or GPAT3 or GPAT4 or GPAT2
   MetaNetX MNXR205099

34. glycerol-3-phosphate 1-O-acyltransferase (docosanoyl-CoA) (MAR00514), EC 2.3.1.15
   docosanoyl-CoA + sn-glycerol-3-phosphate → 1-acylglycerol-3P-docosa + CoA  (cytosol)
   Genes: GPAM or GPAT3 or GPAT4 or GPAT2
   Evidence: PMID 12573444, 17170135, 17389595
   MetaNetX MNXR205100

35. glycerol-3-phosphate 1-O-acyltransferase ((13Z)-docosenoyl-CoA) (MAR00515), EC 2.3.1.15
   (13Z)-docosenoyl-CoA + sn-glycerol-3-phosphate → 1-acylglycerol-3P-13-docose + CoA  (cytosol)
   Genes: GPAM or GPAT3 or GPAT4 or GPAT2
   Evidence: PMID 12573444, 17170135, 17389595

36. glycerol-3-phosphate 1-O-acyltransferase ((11Z)-docosenoyl-CoA) (MAR00516), EC 2.3.1.15
   (11Z)-docosenoyl-CoA + sn-glycerol-3-phosphate → 1-acylglycerol-3P-11-docose + CoA  (cytosol)
   Genes: GPAM or GPAT3 or GPAT4 or GPAT2
   Evidence: PMID 12573444, 17170135, 17389595

37. glycerol-3-phosphate 1-O-acyltransferase (sn-glycerol-3-phosphate) (MAR00517), EC 2.3.1.15
   sn-glycerol-3-phosphate + tricosanoyl-CoA → 1-acylglycerol-3P-trico + CoA  (cytosol)
   Genes: GPAM or GPAT3 or GPAT4 or GPAT2
   Evidence: PMID 12573444, 17170135, 17389595

38. glycerol-3-phosphate 1-O-acyltransferase (sn-glycerol-3-phosphate) (MAR00518), EC 2.3.1.15
   sn-glycerol-3-phosphate + tetracosanoyl-CoA → 1-acylglycerol-3P-tetraco + CoA  (cytosol)
   Genes: GPAM or GPAT3 or GPAT4 or GPAT2
   Evidence: PMID 12573444, 17170135, 17389595

39. glycerol-3-phosphate 1-O-acyltransferase ((15Z)-tetracosenoyl-CoA) (MAR00519), EC 2.3.1.15
   (15Z)-tetracosenoyl-CoA + sn-glycerol-3-phosphate → 1-acylglycerol-3P-15-tetra + CoA  (cytosol)
   Genes: GPAM or GPAT3 or GPAT4 or GPAT2
   Evidence: PMID 12573444, 17170135, 17389595

40. glycerol-3-phosphate 1-O-acyltransferase (hexacosanoyl-CoA) (MAR00520), EC 2.3.1.15
   hexacosanoyl-CoA + sn-glycerol-3-phosphate → 1-acylglycerol-3P-hexacosa + CoA  (cytosol)
   Genes: GPAM or GPAT3 or GPAT4 or GPAT2
   Evidence: PMID 12573444, 17170135, 17389595

41. glycerol-3-phosphate 1-O-acyltransferase (hexacosenoyl-CoA) (MAR00521), EC 2.3.1.15
   hexacosenoyl-CoA + sn-glycerol-3-phosphate → 1-acylglycerol-3P-hexecose + CoA  (cytosol)
   Genes: GPAM or GPAT3 or GPAT4 or GPAT2
   Evidence: PMID 12573444, 17170135, 17389595

42. glycerol-3-phosphate 1-O-acyltransferase (linolenoyl-CoA) (MAR00522), EC 2.3.1.15
   linolenoyl-CoA + sn-glycerol-3-phosphate → 1-acylglycerol-3P-linolen + CoA  (cytosol)
   Genes: GPAM or GPAT3 or GPAT4 or GPAT2
   Evidence: PMID 12573444, 17170135, 17389595

43. glycerol-3-phosphate acyltransferase (MAR00523), EC 2.3.1.15
   (6Z,9Z,12Z,15Z)-octadecatetraenoyl-CoA + sn-glycerol-3-phosphate → 1-acylglycerol-3P-6,9,12,15-octa + CoA  (cytosol)
   Genes: GPAM or GPAT3 or GPAT4 or GPAT2
   Evidence: PMID 12573444, 17170135, 17389595

44. glycerol-3-phosphate 1-O-acyltransferase ((8Z,11Z,14Z,17Z)-eicosatetraenoyl-CoA) (MAR00524), EC 2.3.1.15
   (8Z,11Z,14Z,17Z)-eicosatetraenoyl-CoA + sn-glycerol-3-phosphate → 1-acylglycerol-3P-8,11,14,17-eico + CoA  (cytosol)
   Genes: GPAM or GPAT3 or GPAT4 or GPAT2
   Evidence: PMID 12573444, 17170135, 17389595

45. glycerol-3-phosphate acyltransferase (MAR00525), EC 2.3.1.15
   (5Z,8Z,11Z,14Z,17Z)-eicosapentaenoyl-CoA + sn-glycerol-3-phosphate → 1-acylglycerol-3P-5,8,11,14,17-eico + CoA  (cytosol)
   Genes: GPAM or GPAT3 or GPAT4 or GPAT2
   Evidence: PMID 12573444, 17170135, 17389595

46. glycerol-3-phosphate acyltransferase (MAR00526), EC 2.3.1.15
   (7Z,10Z,13Z,16Z,19Z)-docosapentaenoyl-CoA + sn-glycerol-3-phosphate → 1-acylglycerol-3P-7,10,13,16,19-docosa + CoA  (cytosol)
   Genes: GPAM or GPAT3 or GPAT4 or GPAT2
   Evidence: PMID 12573444, 17170135, 17389595

47. glycerol-3-phosphate acyltransferase ((9Z,12Z,15Z,18Z,21Z)...) (MAR00527), EC 2.3.1.15
   (9Z,12Z,15Z,18Z,21Z)-tetracosapentaenoyl-CoA + sn-glycerol-3-phosphate → 1-acylglycerol-3P-9,12,15,18,21-tetra + CoA  (cytosol)
   Genes: GPAM or GPAT3 or GPAT4 or GPAT2
   Evidence: PMID 12573444, 17170135, 17389595

48. glycerol-3-phosphate acyltransferase (MAR00528), EC 2.3.1.15
   (6Z,9Z,12Z,15Z,18Z,21Z)-tetracosahexaenoyl-CoA + sn-glycerol-3-phosphate → 1-acylglycerol-3P-6,9,12,15,18,21-tetra + CoA  (cytosol)
   Genes: GPAM or GPAT3 or GPAT4 or GPAT2
   Evidence: PMID 12573444, 17170135, 17389595

49. glycerol-3-phosphate acyltransferase (MAR00529), EC 2.3.1.15
   (4Z,7Z,10Z,13Z,16Z,19Z)-docosahexaenoyl-CoA + sn-glycerol-3-phosphate → 1-acylglycerol-3P-4,7,10,13,16,19-doco + CoA  (cytosol)
   Genes: GPAM or GPAT3 or GPAT4 or GPAT2
   Evidence: PMID 12573444, 17170135, 17389595

50. glycerol-3-phosphate 1-O-acyltransferase ((11Z,14Z,17Z)-eicosatrienoyl-CoA) (MAR00530), EC 2.3.1.15
   (11Z,14Z,17Z)-eicosatrienoyl-CoA + sn-glycerol-3-phosphate → 1-acylglycerol-3P-11,14,17-eico + CoA  (cytosol)
   Genes: GPAM or GPAT3 or GPAT4 or GPAT2
   Evidence: PMID 12573444, 17170135, 17389595

51. glycerol-3-phosphate 1-O-acyltransferase (13,16,19-docosatrienoyl-CoA) (MAR00531), EC 2.3.1.15
   13,16,19-docosatrienoyl-CoA + sn-glycerol-3-phosphate → 1-acylglycerol-3P-13,16,19-doco + CoA  (cytosol)
   Genes: GPAM or GPAT3 or GPAT4 or GPAT2
   Evidence: PMID 12573444, 17170135, 17389595

52. glycerol-3-phosphate 1-O-acyltransferase (10,13,16,19-docosatetraenoyl-CoA) (MAR00532), EC 2.3.1.15
   10,13,16,19-docosatetraenoyl-CoA + sn-glycerol-3-phosphate → 1-acylglycerol-3P-10,13,16,19-doco + CoA  (cytosol)
   Genes: GPAM or GPAT3 or GPAT4 or GPAT2
   Evidence: PMID 12573444, 17170135, 17389595

53. glycerol-3-phosphate 1-O-acyltransferase (12,15,18,21-tetracosatetraenoyl-CoA) (MAR00533), EC 2.3.1.15
   12,15,18,21-tetracosatetraenoyl-CoA + sn-glycerol-3-phosphate → 1-acylglycerol-3P-12,15,18,21-tetra + CoA  (cytosol)
   Genes: GPAM or GPAT3 or GPAT4 or GPAT2
   Evidence: PMID 12573444, 17170135, 17389595

54. glycerol-3-phosphate 1-O-acyltransferase (linoleoyl-CoA) (MAR00534), EC 2.3.1.15
   linoleoyl-CoA + sn-glycerol-3-phosphate → 1-acylglycerol-3P-lin + CoA  (cytosol)
   Genes: GPAM or GPAT3 or GPAT4 or GPAT2
   Evidence: PMID 12573444, 17170135, 17389595
   Rhea 37203; MetaNetX MNXR167286

55. glycerol-3-phosphate 1-O-acyltransferase (gamma-linolenoyl-CoA) (MAR00535), EC 2.3.1.15
   gamma-linolenoyl-CoA + sn-glycerol-3-phosphate → 1-acylglycerol-3P-gamma-lin + CoA  (cytosol)
   Genes: GPAM or GPAT3 or GPAT4 or GPAT2
   Evidence: PMID 12573444, 17170135, 17389595
   MetaNetX MNXR205117

56. glycerol-3-phosphate 1-O-acyltransferase (dihomo-gamma-linolenoyl-CoA) (MAR00536), EC 2.3.1.15
   dihomo-gamma-linolenoyl-CoA + sn-glycerol-3-phosphate → 1-acylglycerol-3P-dihomo-gamma + CoA  (cytosol)
   Genes: GPAM or GPAT3 or GPAT4 or GPAT2
   Evidence: PMID 12573444, 17170135, 17389595

57. glycerol-3-phosphate 1-O-acyltransferase (arachidonyl-CoA) (MAR00537), EC 2.3.1.15
   arachidonoyl-CoA + sn-glycerol-3-phosphate → 1-acylglycerol-3P-arach + CoA  (cytosol)
   Genes: GPAM or GPAT3 or GPAT4 or GPAT2
   Evidence: PMID 12573444, 17170135, 17389595
   Rhea 37463; MetaNetX MNXR167314

58. glycerol-3-phosphate 1-O-acyltransferase ((7Z,10Z,13Z,16Z)-docosatetraenoyl-CoA) (MAR00538), EC 2.3.1.15
   (7Z,10Z,13Z,16Z)-docosatetraenoyl-CoA + sn-glycerol-3-phosphate → 1-acylglycerol-3P-7,10,13,16-docosa + CoA  (cytosol)
   Genes: GPAM or GPAT3 or GPAT4 or GPAT2
   Evidence: PMID 12573444, 17170135, 17389595

59. glycerol-3-phosphate acyltransferase (MAR00539), EC 2.3.1.15
   (9Z,12Z,15Z,18Z)-tetracosatetraenoyl-CoA + sn-glycerol-3-phosphate → 1-acylglycerol-3P-9,12,15,18-tetraco + CoA  (cytosol)
   Genes: GPAM or GPAT3 or GPAT4 or GPAT2
   Evidence: PMID 12573444, 17170135, 17389595

60. glycerol-3-phosphate acyltransferase (MAR00540), EC 2.3.1.15
   (6Z,9Z,12Z,15Z,18Z)-tetracosapentaenoyl-CoA + sn-glycerol-3-phosphate → 1-acylglycerol-3P-6,9,12,15,18-tetraco + CoA  (cytosol)
   Genes: GPAM or GPAT3 or GPAT4 or GPAT2
   Evidence: PMID 12573444, 17170135, 17389595

61. glycerol-3-phosphate acyltransferase (MAR00541), EC 2.3.1.15
   (4Z,7Z,10Z,13Z,16Z)-docosapentaenoyl-CoA + sn-glycerol-3-phosphate → 1-acylglycerol-3P-4,7,10,13,16-docosa + CoA  (cytosol)
   Genes: GPAM or GPAT3 or GPAT4 or GPAT2
   Evidence: PMID 12573444, 17170135, 17389595

62. glycerol-3-phosphate 1-O-acyltransferase ((11Z,14Z)-eicosadienoyl-CoA) (MAR00542), EC 2.3.1.15
   (11Z,14Z)-eicosadienoyl-CoA + sn-glycerol-3-phosphate → 1-acylglycerol-3P-11,14-eicosa + CoA  (cytosol)
   Genes: GPAM or GPAT3 or GPAT4 or GPAT2
   Evidence: PMID 12573444, 17170135, 17389595
   MetaNetX MNXR205122

63. glycerol-3-phosphate 1-O-acyltransferase ((13Z,16Z)-docosadienoyl-CoA) (MAR00543), EC 2.3.1.15
   (13Z,16Z)-docosadienoyl-CoA + sn-glycerol-3-phosphate → 1-acylglycerol-3P-13,16-docosa + CoA  (cytosol)
   Genes: GPAM or GPAT3 or GPAT4 or GPAT2
   Evidence: PMID 12573444, 17170135, 17389595

64. glycerol-3-phosphate 1-O-acyltransferase (10,13,16-docosatrienoyl-CoA) (MAR00544), EC 2.3.1.15
   10,13,16-docosatrienoyl-CoA + sn-glycerol-3-phosphate → 1-acylglycerol-3P-10,13,16-docosa + CoA  (cytosol)
   Genes: GPAM or GPAT3 or GPAT4 or GPAT2
   Evidence: PMID 12573444, 17170135, 17389595

65. ATP:acylglycerol 3-phosphotransferase (MAR00673), EC 2.7.1.94
   1-acylglycerol-LD-TG1 pool + ATP → ADP + H+ + 1-acylglycerol-3P pool  (cytosol)
   Genes: AGK
   KEGG R02757

66. acyl-CoA:1-acyl-sn-glycerol-3-phosphate 2-O-acyltransferase (MAR00588), EC 2.3.1.51
   1-acylglycerol-3P pool + acyl-CoA pool → CoA + phosphatidate-LD-TAG pool  (cytosol)
   Genes: ABHD5 or AGPAT4 or MBOAT2 or AGPAT5 or AGPAT3 or AGPAT2 or MBOAT1 or LCLAT1 or AGPAT1
   Evidence: PMID 16620771
   Rhea 19709; KEGG R02241

67. 1,2-diacyl-sn-glycerol 3-phosphate phosphohydrolase (MAR00596), EC 3.1.3.4
   H2O + phosphatidate-LD-TAG pool → 1,2-diacylglycerol-LD-TAG pool + Pi  (cytosol)
   Genes: PLPP1 or LPIN2 or PLPPR2 or PLPPR4 or PLPPR3 or LPIN3 or LPIN1 or PLPP2 or PLPP5 or PLPP3 or PLPP4
   Evidence: PMID 15258914, 8403799
   Rhea 27429; KEGG R02239

68. ATP:acylglycerol 3-phosphotransferase (MAR00674), EC 2.7.1.94
   1-acylglycerol-LD-PC pool + ATP → ADP + H+ + 1-acylglycerol-3P pool  (cytosol)
   Genes: AGK
   KEGG R02757

69. ATP:acylglycerol 3-phosphotransferase (MAR00675), EC 2.7.1.94
   1-acylglycerol-LD-PE pool + ATP → ADP + H+ + 1-acylglycerol-3P pool  (cytosol)
   Genes: AGK
   KEGG R02757

70. ATP:acylglycerol 3-phosphotransferase (MAR00676), EC 2.7.1.94
   1-acylglycerol-LD-PS pool + ATP → ADP + H+ + 1-acylglycerol-3P pool  (cytosol)
   Genes: AGK
   KEGG R02757

71. ATP:acylglycerol 3-phosphotransferase (MAR00677), EC 2.7.1.94
   1-acylglycerol-LD-PI pool + ATP → ADP + H+ + 1-acylglycerol-3P pool  (cytosol)
   Genes: AGK
   KEGG R02757

72. ATP:acylglycerol 3-phosphotransferase (MAR00678), EC 2.7.1.94
   1-acylglycerol-LD-SM pool + ATP → ADP + H+ + 1-acylglycerol-3P pool  (cytosol)
   Genes: AGK
   KEGG R02757

73. ethanolamine-phosphate phosphate-lyase (deaminating (MAR04296), EC 4.2.3.2
   ethanolamine-phosphate + H2O → acetaldehyde + H+ + NH3 + Pi  (cytosol)
   Genes: ETNPPL
   Evidence: PMID 5498429
   Rhea 17890, 17889; KEGG R00748; MetaNetX MNXR105311

74. Glycerone phosphate phosphohydrolase (MAR04390), EC 3.1.3.1
   DHAP + H2O ⇌ glycerone + Pi  (extracellular)
   Genes: ALPL or ALPP or ALPG or ALPI
   Evidence: PMID 1730777, 3042787
   Rhea 51728; KEGG R01010; MetaNetX MNXR95764

75. phosphatidylcholine 2-acylhydrolase (MAR05254), EC 3.1.1.4
   H2O + PC-LD pool → 2-lysolecithin pool + H+ + fatty acid pool  (lysosome)
   Genes: PLA2G10 or PLA2G3 or PLA2G4C or PLA2G4A or PLA2G2D or PLA2G12A or PLA2G5 or PLA2G2F or PLA2G4D or PLB1 or PLA2G4F or PLA2G1B or PLAAT3 or PLA2G6 or PLA2G4E or PLA2G2A or PLA2G2E or PLA2G4B
   Evidence: PMID 11275266, 14744027, 7356635
   KEGG R01315

76. CDPethanolamine:1-alkyl-2-acylglycerol ethanolaminephosphotransferase (MAR07599), EC 2.7.8.1
   1-alkyl-2-acylglycerol + CDP-ethanolamine → 1-alkyl-2-acylglycerophosphoethanolamine + CMP + H+  (cytosol)
   Genes: CEPT1 or SELENOI
   Rhea 36187; KEGG R06364; MetaNetX MNXR149544